ArabidopsisCoreModel (SysBioInra/RBApy): GMP synthesis
Organism: Arabidopsis thaliana
3 reactions and 5 genes.

1. AMP deaminase (AMPDA_c), EC 3.5.4.6
   H+, proton + H2O, water + Adenosine 5-phosphate -> Ammonia + Inosine 5-phosphate  (cytosol)
   Genes: 2*(FAC1 [AT2G38280])

2. IMP dehydrogenase (IMPDH_c), EC 1.1.1.205
   H2O, water + NAD+ + Inosine 5-phosphate -> NADH + Xanthosine 5-phosphate  (cytosol)
   Genes: AT1G79470 or AT1G16350

3. GMP synthase (GMPS_c), EC 6.3.5.2
   ATP + H2O, water + Glutamine + Xanthosine 5-phosphate -> H+, proton + Diphosphate, Pyrophosphate + Adenosine 5-phosphate + Glutamate + Guanosine 5-phosphate  (cytosol)
   Genes: AT1G63660

Genes: 2*, FAC1, AT1G79470, AT1G16350, AT1G63660